Pathway: Tyrosine metabolism - Escherichia coli O81 ED1a (commensal)
KEGG pathway ecq00350
Organism: Escherichia coli O81 ED1a (commensal) (Prokaryotes > Bacteria > Enterobacteria > Escherichia)
Genes are placed on KEGG's reference pathway by orthology. The organism may not use every step.
Class: Metabolism > Amino acid metabolism

[Reactions]
  L-Tyrosine <=> 3-(4-Hydroxyphenyl)pyruvate. L-Tyrosine + 2-Oxoglutarate <=> 3-(4-Hydroxyphenyl)pyruvate + L-Glutamate (R00734, EC 2.6.1.1, 2.6.1.57, 2.6.1.9). Catalysed by aspartate aminotransferase: aspC (ECED1_0958); histidinol-phosphate aminotransferase: hisC (ECED1_2370); aromatic-amino-acid transaminase: tyrB (ECED1_4768).
  Succinate semialdehyde => Succinate. Succinate semialdehyde + NAD+ + H2O <=> Succinate + NADH + H+ (R00713, EC 1.2.1.16). Catalysed by succinate-semialdehyde dehydrogenase / glutarate-semialdehyde dehydrogenase: gabD (ECED1_3114).
  Succinate semialdehyde => Succinate. Succinate semialdehyde + NADP+ + H2O <=> Succinate + NADPH + H+ (R00714, EC 1.2.1.16, 1.2.1.79). Catalysed by succinate-semialdehyde dehydrogenase / glutarate-semialdehyde dehydrogenase: gabD.
  (R)-3-(4-Hydroxyphenyl)lactate <=> 3-(4-Hydroxyphenyl)pyruvate. (R)-3-(4-Hydroxyphenyl)lactate + NAD+ <=> 3-(4-Hydroxyphenyl)pyruvate + NADH + H+ (R03337, EC 1.1.1.237). Catalysed by hydroxycarboxylate dehydrogenase B: ybiC (ECED1_0766).
  (R)-3-(4-Hydroxyphenyl)lactate <=> 3-(4-Hydroxyphenyl)pyruvate. (R)-3-(4-Hydroxyphenyl)lactate + NADP+ <=> 3-(4-Hydroxyphenyl)pyruvate + NADPH + H+ (R03339, EC 1.1.1.237). Catalysed by hydroxycarboxylate dehydrogenase B: ybiC.
  3,4-Dihydroxyphenylethyleneglycol <=> 3,4-Dihydroxymandelaldehyde. 3,4-Dihydroxyphenylethyleneglycol + NAD+ <=> 3,4-Dihydroxymandelaldehyde + NADH + H+ (R04880, EC 1.1.1.1). Catalysed by S-(hydroxymethyl)glutathione dehydrogenase / alcohol dehydrogenase: frmA (ECED1_0384); acetaldehyde dehydrogenase / alcohol dehydrogenase: adhE (ECED1_1392); alcohol dehydrogenase, propanol-preferring: adhP (ECED1_1631); alcohol dehydrogenase: yiaY (ECED1_4275).
